One subsystem of AGORA2 Lactobacillus gasseri SJ 9E US, a genome-scale metabolic model of Lactobacillus gasseri SJ 9E US, version 2.01: 6 reactions and 14 genes.
Reactions are grouped by the subsystem they have in other AGORA2 strains.

- S-Adenosyl-L-homocysteine + H2O <=> Adenosine + L-homocysteine in the cytoplasm. Adenosylhomocysteinase (EC 3.3.1.1), encoded by WP_003647218.1 or WP_021315006.1.
- S-Adenosyl-L-homocysteine + H2O <=> Adenine + S-Ribosyl-L-homocysteine in the cytoplasm. S-adenosylhomocysteine nucleosidase reversible (EC 3.2.2.9), encoded by HMPREF0516_RS03040 and HMPREF0516_RS03040.
- S-Ribosyl-L-homocysteine => 4,5-dihydroxy-2,3-pentanedione + L-homocysteine in the cytoplasm. S-ribosylhomocysteine cleavage enzyme (EC 4.4.1.21), encoded by HMPREF0516_RS08025 or WP_003646771.1.
- 3-Mercaptolactate + NAD+ <=> H+ + 3-mercaptopyruvate + NADH in the cytoplasm. 3-Mercaptolactate:NAD+ Oxidoreductase (EC 1.1.1.27), encoded by HMPREF0516_RS01355 or HMPREF0516_RS07110 or WP_003647447.1 or HMPREF0516_RS05625 or WP_003649482.1 or WP_003646832.1 or HMPREF0516_RS04575.
- L-Methionine Sulfoxide + Reduced thioredoxin <=> H2O + L-methionine + Oxidized thioredoxin in the cytoplasm. L-methionine-S-oxide reductase, reversible (EC 1.8.4.13, 1.8.4.14), encoded by HMPREF0516_RS02705.
- ATP + H2O + L-methionine => S-Adenosyl-L-methionine + phosphate + Diphosphate in the cytoplasm. Methionine Adenosyltransferase (EC 2.5.1.6), encoded by HMPREF0516_RS00030.

Subsystem: Methionine and cysteine metabolism